Lactobacillus_reuteri_CF48_3A_ (opencobra/cobratoolbox): Heme synthesis
Organism: Limosilactobacillus reuteri CF48-3A
5 reactions and 5 genes.

1. Ferrochelatase, cytosol
   Fe2+ + Protoporphyrin -> 2 H+ + Protoheme  (cytosol)
   Genes: 525341.3.peg.603

2. glutamate-1-semialdehyde aminotransferase, EC 5.4.3.8
   L-Glutamate 1-semialdehyde <-> 5-Amino-4-oxopentanoate  (cytosol)
   Genes: 525341.3.peg.80

3. porphobilinogen synthase, EC 4.2.1.24
   2 5-Amino-4-oxopentanoate -> 2 H2O + H+ + Porphobilinogen  (cytosol)
   Genes: 525341.3.peg.79

4. hydroxymethylbilane synthase, EC 2.5.1.61, 4.3.1.8
   H2O + 4 Porphobilinogen -> 4 Ammonium + Hydroxymethylbilane  (cytosol)
   Genes: 525341.3.peg.78

5. uroporphyrinogen-III synthase, EC 4.2.1.75
   Hydroxymethylbilane -> H2O + Uroporphyrinogen III  (cytosol)
   Genes: 525341.3.peg.68

Genes: 525341.3.peg.603, 525341.3.peg.80, 525341.3.peg.78, 525341.3.peg.79, 525341.3.peg.68